One subsystem of Milne2011 - Genome-scale metabolic network of Clostridium beijerinckii (iCB925) (PhysiCelldFBA/PhysiCelldFBA), a genome-scale metabolic model of an organism or community that the file does not name: 36 reactions and 35 genes.
The model file names no subsystems; reactions are grouped by the subsystem or pathway that their identifiers have in BiGG, VMH, KEGG or MetaCyc, so a group may be only a fragment of its pathway.

1. 4-amino-4-deoxychorismate synthase, EC 2.6.1.85
   chor + gln-L => 4adcho + glu-L  (cytoplasm)
   Genes: Cbei_4119 or Cbei_4120

2. 4-aminobenzoate synthase, EC 4.1.3.38
   4adcho => 4abz + h + pyr  (cytoplasm)
   Genes: Cbei_4118 or Cbei_1111

3. Dihydrofolate synthase, EC 6.3.2.12, 6.3.2.17
   atp + dhpt + glu-L => adp + dhf + h + pi  (cytoplasm)
   Genes: Cbei_1784

4. Dihydrofolate reductase, EC 1.5.1.3
   dhf + h + nadph => nadp + thf  (cytoplasm)
   Genes: Cbei_2234 or Cbei_4953

5. 5-amino-6-(5-phosphoribosylamino)uracil reductase, EC 1.1.1.193
   5apru + h + nadph => 5aprbu + nadp  (cytoplasm)
   Genes: Cbei_1224

6. Pyrimidine phosphatase, EC 3.1.3.-, 3.1.3.104
   5aprbu + h2o => 4r5au + pi  (cytoplasm)
   Genes: Cbei_1225 or Cbei_1227

7. Aspartate 1-decarboxylase, EC 4.1.1.11, 4.1.1.15
   asp-L + h => ala-B + co2  (cytoplasm)
   Genes: Cbei_2608

8. Pantothenate synthase, EC 6.3.2.1
   ala-B + atp + pant-R => amp + h + pnto-R + ppi  (cytoplasm)
   Genes: Cbei_2609

9. Pantothenate kinase, EC 2.7.1.33
   atp + pnto-R => 4ppan + adp + h  (cytoplasm)
   Genes: Cbei_0102

10. Phosphopantothenate-cysteine ligase, EC 6.3.2.5
   4ppan + ctp + cys-L => 4ppcys + cmp + h + ppi  (cytoplasm)
   Genes: Cbei_1143

11. Phosphopantothenoylcysteine decarboxylase, EC 4.1.1.36
   4ppcys + h => co2 + pan4p  (cytoplasm)
   Genes: Cbei_1143

12. L-aspartate oxidase
   asp-L + mqn8 => h + iasp + mql8  (cytoplasm)
   Genes: Cbei_0793

13. Quinolinate synthase, EC 2.5.1.72
   dhap + iasp => 2 h2o + pi + quln  (cytoplasm)
   Genes: Cbei_0792

14. Nicotinate-nucleotide diphosphorylase (carboxylating), EC 2.4.2.19
   2 h + prpp + quln => co2 + nicrnt + ppi  (cytoplasm)
   Genes: Cbei_0794

15. L-aspartate oxidase, EC 1.5.99
   asp-L + fum => h + iasp + succ  (cytoplasm)
   Genes: Cbei_0793

16. 3,4-Dihydroxy-2-butanone-4-phosphate synthase, EC 4.1.99.12
   ru5p-D => db4p + for + h  (cytoplasm)
   Genes: Cbei_1226

17. Dephospho-CoA kinase, EC 2.7.1.24
   atp + dpcoa => adp + coa + h  (cytoplasm)
   Genes: Cbei_0802

18. 2-dehydropantoate 2-reductase, EC 1.1.1.169
   nadp + pant-R <=> 2dhp + h + nadph  (cytoplasm)
   Genes: Cbei_1233 or Cbei_1960

19. GDP diphosphokinase, EC 2.7.6.5
   atp + gdp => amp + h + ppgpp  (cytoplasm)
   Genes: Cbei_1540

20. Guanosine-3',5'-bis(diphosphate) 3'-diphosphatase, EC 3.1.7.2
   h2o + ppgpp => gdp + ppi  (cytoplasm)
   Genes: Cbei_1540

21. GTP cyclohydrolase I, EC 3.5.4.16
   gtp + h2o => ahdt + for + h  (cytoplasm)
   Genes: Cbei_2540

22. Dihydroneopterin triphosphate pyrophosphatase, EC 3.6.1.67
   ahdt + h2o => dhpmp + h + ppi  (cytoplasm)
   Genes: Cbei_1824

23. Dihydroneopterin monophosphate dephosphorylase, EC 3.6.1, 3.6.1.-
   dhpmp + h2o => dhnpt + pi  (cytoplasm)
   Genes: Cbei_1824

24. GTP diphosphokinase, EC 2.7.6.5
   atp + gtp => amp + gdptp + h  (cytoplasm)
   Genes: Cbei_1540 or Cbei_4602

25. Guanosine-5'-triphosphate,3'-diphosphate diphosphatase, EC 3.6.1.11, 3.6.1.40
   gdptp + h2o => h + pi + ppgpp  (cytoplasm)
   Genes: Cbei_2418

26. 3-methyl-2-oxobutanoate hydroxymethyltransferase, EC 2.1.2.11
   3mob + h2o + mlthf => 2dhp + thf  (cytoplasm)
   Genes: Cbei_2610

27. NAD diphosphatase, EC 3.6.1.22, 3.6.1.9
   h2o + nad => amp + 2 h + nmn  (cytoplasm)
   Genes: Cbei_3282

28. Nicotinamide-nucleotide adenylyltransferase, EC 2.7.7.1, 2.7.7.18
   atp + h + nmn <=> nad + ppi  (cytoplasm)
   Genes: Cbei_0513

29. NAD kinase, EC 2.7.1.23
   atp + nad => adp + h + nadp  (cytoplasm)
   Genes: Cbei_1708

30. NAD synthase (nh3), EC 6.3.1.5, 6.3.5.1
   atp + dnad + nh4 => amp + h + nad + ppi  (cytoplasm)
   Genes: Cbei_1044

31. Nicotinamidase, EC 3.5.1.19
   h2o + ncam => nac + nh4  (cytoplasm)
   Genes: Cbei_2128

32. Riboflavin synthase, EC 2.5.1.9
   2 dmlz => 4r5au + ribflv  (cytoplasm)
   Genes: Cbei_1227 or Cbei_1225

33. Riboflavin kinase, EC 2.7.1.26
   atp + ribflv => adp + fmn + h  (cytoplasm)
   Genes: Cbei_1206

34. FMN adenylyltransferase, EC 2.7.7.2
   atp + fmn + h => fad + ppi  (cytoplasm)
   Genes: Cbei_1206

35. Thiamin pyrophosphatase, EC 3.6.1, 3.6.1.-, 3.6.1.15
   h2o + thmpp => h + pi + thmmp  (cytoplasm)
   Genes: Cbei_0356

36. Thiamine-phosphate kinase, EC 2.7.4.16
   atp + thmmp => adp + thmpp  (cytoplasm)
   Genes: Cbei_0355

Subsystem: Cofactor and Prosthetic Group Biosynthesis